Model Exported from COBRA Toolbox (duartetorreserick/Genome-scale_metabolic_reconstruction): mixed acid fermentation
Organism: an organism or community that the file does not name
7 reactions and 25 genes.
The model file names no subsystems; reactions are grouped by the subsystem or pathway that their identifiers have in BiGG, VMH, KEGG or MetaCyc, so a group may be only a fragment of its pathway.

1. (S)-Malate hydro-lyase, EC 4.2.1.2
   H2O + fumarate -> (S)-malate  (cytosol)
   Genes: G_PHVUL.007G217600 [PHVUL.007G217600] or G_PHVUL.007G217700 [PHVUL.007G217700]
   Rhea 12463; KEGG R01082

2. (S)-malate:NAD+ oxidoreductase, EC 1.1.1.37
   NAD+ + (S)-malate -> H+ + NADH + oxaloacetate  (cytosol)
   Genes: G_PHVUL.010G055700 [PHVUL.010G055700] or G_PHVUL.003G189700 [PHVUL.003G189700] or G_PHVUL.011G159000 [PHVUL.011G159000] or G_PHVUL.007G273500 [PHVUL.007G273500] or G_PHVUL.002G216800 [PHVUL.002G216800] or G_PHVUL.010G094700 [PHVUL.010G094700] or G_PHVUL.010G041000 [PHVUL.010G041000] or G_PHVUL.008G068700 [PHVUL.008G068700]
   Rhea 21435; KEGG R00342

3. Citrate oxaloacetate-lyase ((pro-3S)-CH2COO- -> acetyl-CoA), EC 2.3.3.1, 2.3.3.16
   H2O + acetyl-CoA + oxaloacetate -> H+ + CoA + citrate  (cytosol)
   Genes: G_PHVUL.005G041600 [PHVUL.005G041600] or G_PHVUL.006G035500 [PHVUL.006G035500]
   Rhea 16846; KEGG R00351

4. citrate hydro-lyase
   citrate <-> H2O + cis-aconitate  (cytosol)
   Genes: G_PHVUL.005G115100 [PHVUL.005G115100] or G_PHVUL.011G103700 [PHVUL.011G103700] or G_PHVUL.002G105000 [PHVUL.002G105000]
   Rhea 10231; KEGG R01325

5. 2-methylaconitate hydratase
   H2O + cis-aconitate <-> D-threo-isocitrate  (cytosol)
   Genes: G_PHVUL.005G115100 [PHVUL.005G115100] or G_PHVUL.011G103700 [PHVUL.011G103700] or G_PHVUL.002G105000 [PHVUL.002G105000]
   Rhea 22147; KEGG R01900

6. IDH (ambiguous), EC 1.1.1.42
   NADP+ + D-threo-isocitrate <-> NADPH + CO2 + 2-oxoglutarate  (cytosol)
   Genes: G_PHVUL.004G011200 [PHVUL.004G011200] or G_PHVUL.008G239900 [PHVUL.008G239900] or G_PHVUL.005G043900 [PHVUL.005G043900]
   Rhea 19632; KEGG R00267

7. PEP carboxylase, EC 4.1.1.31
   hydrogencarbonate + phosphoenolpyruvate -> phosphate + oxaloacetate  (cytosol)
   Genes: G_PHVUL.003G024800 [PHVUL.003G024800] or G_PHVUL.005G066400 [PHVUL.005G066400] or G_PHVUL.005G132900 [PHVUL.005G132900] or G_PHVUL.005G095300 [PHVUL.005G095300] or G_PHVUL.011G130400 [PHVUL.011G130400] or G_PHVUL.011G160200 [PHVUL.011G160200] or G_PHVUL.007G101300 [PHVUL.007G101300]
   KEGG R00345

Genes: G_PHVUL.010G055700, G_PHVUL.003G189700, G_PHVUL.011G159000, G_PHVUL.007G273500, G_PHVUL.002G216800, G_PHVUL.010G094700, G_PHVUL.010G041000, G_PHVUL.008G068700, G_PHVUL.004G011200, G_PHVUL.008G239900, G_PHVUL.005G043900, G_PHVUL.007G217600, G_PHVUL.007G217700, G_PHVUL.005G115100, G_PHVUL.011G103700, G_PHVUL.002G105000, G_PHVUL.003G024800, G_PHVUL.005G066400, G_PHVUL.005G132900, G_PHVUL.005G095300, G_PHVUL.011G130400, G_PHVUL.011G160200, G_PHVUL.007G101300, G_PHVUL.005G041600, G_PHVUL.006G035500